pcSecKmarx (edkerk/pcSecYeastSpecies): Reactions with no subsystem (part 87 of 112)
Organism: an organism or community that the file does not name
17112 reactions and 738 genes.

- 1225 ATP + 2450 H2O + 1225 GTP + 41 Val-tRNA(Val) + 46 Ile-tRNA(Ile) + 50 Leu-tRNA(Leu) + 23 Trp-tRNA(Trp) + 17 Met-tRNA(Met) + 13 Cys-tRNA(Cys) + 6 His-tRNA(His) + 37 Tyr-tRNA(Tyr) + 37 Ala-tRNA(Ala) + 22 Asn-tRNA(Asn) + 14 Gln-tRNA(Gln) + 35 Gly-tRNA(Gly) + 35 Lys-tRNA(Lys) + 46 Phe-tRNA(Phe) + 25 Pro-tRNA(Pro) + 53 Ser-tRNA(Ser) + 34 Thr-tRNA(Thr) + 23 Asp-tRNA(Asp) + 25 s_0428 + 30 s_0748 -> 2450 H+ + 1225 ADP + 2450 phosphate + 1225 GDP + 41 tRNA(Val), cytoplasmic + 46 tRNA(Ile), cytoplasmic + 50 tRNA(Leu), cytoplasmic + 23 tRNA(Trp), cytoplasmic + 17 tRNA(Met), cytoplasmic + 13 tRNA(Cys), cytoplasmic + 6 tRNA(His), cytoplasmic + 37 tRNA(Tyr), cytoplasmic + 37 tRNA(Ala), cytoplasmic + 22 tRNA(Asn), cytoplasmic + 14 tRNA(Gln), cytoplasmic + 35 tRNA(Gly), cytoplasmic + 35 tRNA(Lys), cytoplasmic + 46 tRNA(Phe), cytoplasmic + 25 tRNA(Pro), cytoplasmic + 53 tRNA(Ser), cytoplasmic + 34 tRNA(Thr), cytoplasmic + 23 tRNA(Asp), cytoplasmic + KLMA 50278 peptide + 25 s_1583 + 30 s_1591 in the cytoplasm. r_KLMA_50278_peptide_translation, no gene assigned.
- 2701 ATP + 5402 H2O + 2701 GTP + 99 Val-tRNA(Val) + 71 Ile-tRNA(Ile) + 127 Leu-tRNA(Leu) + 17 Trp-tRNA(Trp) + 36 Met-tRNA(Met) + 19 Cys-tRNA(Cys) + 26 His-tRNA(His) + 27 Tyr-tRNA(Tyr) + 112 Ala-tRNA(Ala) + 59 Asn-tRNA(Asn) + 55 Gln-tRNA(Gln) + 104 Gly-tRNA(Gly) + 73 Lys-tRNA(Lys) + 59 Phe-tRNA(Phe) + 67 Pro-tRNA(Pro) + 110 Ser-tRNA(Ser) + 71 Thr-tRNA(Thr) + 75 Asp-tRNA(Asp) + 53 s_0428 + 90 s_0748 -> 5402 H+ + 2701 ADP + 5402 phosphate + 2701 GDP + 99 tRNA(Val), cytoplasmic + 71 tRNA(Ile), cytoplasmic + 127 tRNA(Leu), cytoplasmic + 17 tRNA(Trp), cytoplasmic + 36 tRNA(Met), cytoplasmic + 19 tRNA(Cys), cytoplasmic + 26 tRNA(His), cytoplasmic + 27 tRNA(Tyr), cytoplasmic + 112 tRNA(Ala), cytoplasmic + 59 tRNA(Asn), cytoplasmic + 55 tRNA(Gln), cytoplasmic + 104 tRNA(Gly), cytoplasmic + 73 tRNA(Lys), cytoplasmic + 59 tRNA(Phe), cytoplasmic + 67 tRNA(Pro), cytoplasmic + 110 tRNA(Ser), cytoplasmic + 71 tRNA(Thr), cytoplasmic + 75 tRNA(Asp), cytoplasmic + KLMA 50283 peptide + 53 s_1583 + 90 s_1591 in the cytoplasm. r_KLMA_50283_peptide_translation, no gene assigned.
- 637 ATP + 1274 H2O + 637 GTP + 17 Val-tRNA(Val) + 15 Ile-tRNA(Ile) + 31 Leu-tRNA(Leu) + 11 Trp-tRNA(Trp) + 13 Met-tRNA(Met) + 6 Cys-tRNA(Cys) + 18 His-tRNA(His) + 19 Tyr-tRNA(Tyr) + 25 Ala-tRNA(Ala) + 9 Asn-tRNA(Asn) + 13 Gln-tRNA(Gln) + 16 Gly-tRNA(Gly) + 17 Lys-tRNA(Lys) + 28 Phe-tRNA(Phe) + 15 Pro-tRNA(Pro) + 18 Ser-tRNA(Ser) + 14 Thr-tRNA(Thr) + 8 Asp-tRNA(Asp) + 9 s_0428 + 16 s_0748 -> 1274 H+ + 637 ADP + 1274 phosphate + 637 GDP + 17 tRNA(Val), cytoplasmic + 15 tRNA(Ile), cytoplasmic + 31 tRNA(Leu), cytoplasmic + 11 tRNA(Trp), cytoplasmic + 13 tRNA(Met), cytoplasmic + 6 tRNA(Cys), cytoplasmic + 18 tRNA(His), cytoplasmic + 19 tRNA(Tyr), cytoplasmic + 25 tRNA(Ala), cytoplasmic + 9 tRNA(Asn), cytoplasmic + 13 tRNA(Gln), cytoplasmic + 16 tRNA(Gly), cytoplasmic + 17 tRNA(Lys), cytoplasmic + 28 tRNA(Phe), cytoplasmic + 15 tRNA(Pro), cytoplasmic + 18 tRNA(Ser), cytoplasmic + 14 tRNA(Thr), cytoplasmic + 8 tRNA(Asp), cytoplasmic + KLMA 50284 peptide + 9 s_1583 + 16 s_1591 in the cytoplasm. r_KLMA_50284_peptide_translation, no gene assigned.
- 2879 ATP + 5758 H2O + 2879 GTP + 89 Val-tRNA(Val) + 103 Ile-tRNA(Ile) + 141 Leu-tRNA(Leu) + 17 Trp-tRNA(Trp) + 27 Met-tRNA(Met) + 20 Cys-tRNA(Cys) + 26 His-tRNA(His) + 55 Tyr-tRNA(Tyr) + 78 Ala-tRNA(Ala) + 77 Asn-tRNA(Asn) + 42 Gln-tRNA(Gln) + 70 Gly-tRNA(Gly) + 81 Lys-tRNA(Lys) + 83 Phe-tRNA(Phe) + 64 Pro-tRNA(Pro) + 160 Ser-tRNA(Ser) + 74 Thr-tRNA(Thr) + 76 Asp-tRNA(Asp) + 65 s_0428 + 91 s_0748 -> 5758 H+ + 2879 ADP + 5758 phosphate + 2879 GDP + 89 tRNA(Val), cytoplasmic + 103 tRNA(Ile), cytoplasmic + 141 tRNA(Leu), cytoplasmic + 17 tRNA(Trp), cytoplasmic + 27 tRNA(Met), cytoplasmic + 20 tRNA(Cys), cytoplasmic + 26 tRNA(His), cytoplasmic + 55 tRNA(Tyr), cytoplasmic + 78 tRNA(Ala), cytoplasmic + 77 tRNA(Asn), cytoplasmic + 42 tRNA(Gln), cytoplasmic + 70 tRNA(Gly), cytoplasmic + 81 tRNA(Lys), cytoplasmic + 83 tRNA(Phe), cytoplasmic + 64 tRNA(Pro), cytoplasmic + 160 tRNA(Ser), cytoplasmic + 74 tRNA(Thr), cytoplasmic + 76 tRNA(Asp), cytoplasmic + KLMA 50290 peptide + 65 s_1583 + 91 s_1591 in the cytoplasm. r_KLMA_50290_peptide_translation, no gene assigned.
- 3295 ATP + 6590 H2O + 3295 GTP + 58 Val-tRNA(Val) + 83 Ile-tRNA(Ile) + 154 Leu-tRNA(Leu) + 11 Trp-tRNA(Trp) + 43 Met-tRNA(Met) + 8 Cys-tRNA(Cys) + 31 His-tRNA(His) + 45 Tyr-tRNA(Tyr) + 155 Ala-tRNA(Ala) + 98 Asn-tRNA(Asn) + 111 Gln-tRNA(Gln) + 77 Gly-tRNA(Gly) + 113 Lys-tRNA(Lys) + 50 Phe-tRNA(Phe) + 98 Pro-tRNA(Pro) + 107 Ser-tRNA(Ser) + 104 Thr-tRNA(Thr) + 95 Asp-tRNA(Asp) + 88 s_0428 + 118 s_0748 -> 6590 H+ + 3295 ADP + 6590 phosphate + 3295 GDP + 58 tRNA(Val), cytoplasmic + 83 tRNA(Ile), cytoplasmic + 154 tRNA(Leu), cytoplasmic + 11 tRNA(Trp), cytoplasmic + 43 tRNA(Met), cytoplasmic + 8 tRNA(Cys), cytoplasmic + 31 tRNA(His), cytoplasmic + 45 tRNA(Tyr), cytoplasmic + 155 tRNA(Ala), cytoplasmic + 98 tRNA(Asn), cytoplasmic + 111 tRNA(Gln), cytoplasmic + 77 tRNA(Gly), cytoplasmic + 113 tRNA(Lys), cytoplasmic + 50 tRNA(Phe), cytoplasmic + 98 tRNA(Pro), cytoplasmic + 107 tRNA(Ser), cytoplasmic + 104 tRNA(Thr), cytoplasmic + 95 tRNA(Asp), cytoplasmic + KLMA 50295 peptide + 88 s_1583 + 118 s_1591 in the cytoplasm. r_KLMA_50295_peptide_translation, no gene assigned.
- 539 ATP + 1078 H2O + 539 GTP + 20 Val-tRNA(Val) + 25 Ile-tRNA(Ile) + 21 Leu-tRNA(Leu) + 3 Met-tRNA(Met) + Cys-tRNA(Cys) + 2 His-tRNA(His) + 12 Tyr-tRNA(Tyr) + 33 Ala-tRNA(Ala) + 14 Asn-tRNA(Asn) + 8 Gln-tRNA(Gln) + 20 Gly-tRNA(Gly) + 21 Lys-tRNA(Lys) + 7 Phe-tRNA(Phe) + 9 Pro-tRNA(Pro) + 11 Ser-tRNA(Ser) + 17 Thr-tRNA(Thr) + 16 Asp-tRNA(Asp) + 12 s_0428 + 17 s_0748 -> 1078 H+ + 539 ADP + 1078 phosphate + 539 GDP + 20 tRNA(Val), cytoplasmic + 25 tRNA(Ile), cytoplasmic + 21 tRNA(Leu), cytoplasmic + 3 tRNA(Met), cytoplasmic + tRNA(Cys), cytoplasmic + 2 tRNA(His), cytoplasmic + 12 tRNA(Tyr), cytoplasmic + 33 tRNA(Ala), cytoplasmic + 14 tRNA(Asn), cytoplasmic + 8 tRNA(Gln), cytoplasmic + 20 tRNA(Gly), cytoplasmic + 21 tRNA(Lys), cytoplasmic + 7 tRNA(Phe), cytoplasmic + 9 tRNA(Pro), cytoplasmic + 11 tRNA(Ser), cytoplasmic + 17 tRNA(Thr), cytoplasmic + 16 tRNA(Asp), cytoplasmic + KLMA 50296 peptide + 12 s_1583 + 17 s_1591 in the cytoplasm. r_KLMA_50296_peptide_translation, no gene assigned.
- 1153 ATP + 2306 H2O + 1153 GTP + 48 Val-tRNA(Val) + 38 Ile-tRNA(Ile) + 50 Leu-tRNA(Leu) + Trp-tRNA(Trp) + 14 Met-tRNA(Met) + 6 Cys-tRNA(Cys) + 15 His-tRNA(His) + 21 Tyr-tRNA(Tyr) + 45 Ala-tRNA(Ala) + 26 Asn-tRNA(Asn) + 16 Gln-tRNA(Gln) + 42 Gly-tRNA(Gly) + 31 Lys-tRNA(Lys) + 25 Phe-tRNA(Phe) + 24 Pro-tRNA(Pro) + 49 Ser-tRNA(Ser) + 29 Thr-tRNA(Thr) + 33 Asp-tRNA(Asp) + 30 s_0428 + 33 s_0748 -> 2306 H+ + 1153 ADP + 2306 phosphate + 1153 GDP + 48 tRNA(Val), cytoplasmic + 38 tRNA(Ile), cytoplasmic + 50 tRNA(Leu), cytoplasmic + tRNA(Trp), cytoplasmic + 14 tRNA(Met), cytoplasmic + 6 tRNA(Cys), cytoplasmic + 15 tRNA(His), cytoplasmic + 21 tRNA(Tyr), cytoplasmic + 45 tRNA(Ala), cytoplasmic + 26 tRNA(Asn), cytoplasmic + 16 tRNA(Gln), cytoplasmic + 42 tRNA(Gly), cytoplasmic + 31 tRNA(Lys), cytoplasmic + 25 tRNA(Phe), cytoplasmic + 24 tRNA(Pro), cytoplasmic + 49 tRNA(Ser), cytoplasmic + 29 tRNA(Thr), cytoplasmic + 33 tRNA(Asp), cytoplasmic + KLMA 50297 peptide + 30 s_1583 + 33 s_1591 in the cytoplasm. r_KLMA_50297_peptide_translation, no gene assigned.
- 1187 ATP + 2374 H2O + 1187 GTP + 42 Val-tRNA(Val) + 36 Ile-tRNA(Ile) + 48 Leu-tRNA(Leu) + 5 Trp-tRNA(Trp) + 12 Met-tRNA(Met) + 11 Cys-tRNA(Cys) + 16 His-tRNA(His) + 11 Tyr-tRNA(Tyr) + 41 Ala-tRNA(Ala) + 37 Asn-tRNA(Asn) + 18 Gln-tRNA(Gln) + 49 Gly-tRNA(Gly) + 40 Lys-tRNA(Lys) + 26 Phe-tRNA(Phe) + 23 Pro-tRNA(Pro) + 47 Ser-tRNA(Ser) + 36 Thr-tRNA(Thr) + 36 Asp-tRNA(Asp) + 23 s_0428 + 36 s_0748 -> 2374 H+ + 1187 ADP + 2374 phosphate + 1187 GDP + 42 tRNA(Val), cytoplasmic + 36 tRNA(Ile), cytoplasmic + 48 tRNA(Leu), cytoplasmic + 5 tRNA(Trp), cytoplasmic + 12 tRNA(Met), cytoplasmic + 11 tRNA(Cys), cytoplasmic + 16 tRNA(His), cytoplasmic + 11 tRNA(Tyr), cytoplasmic + 41 tRNA(Ala), cytoplasmic + 37 tRNA(Asn), cytoplasmic + 18 tRNA(Gln), cytoplasmic + 49 tRNA(Gly), cytoplasmic + 40 tRNA(Lys), cytoplasmic + 26 tRNA(Phe), cytoplasmic + 23 tRNA(Pro), cytoplasmic + 47 tRNA(Ser), cytoplasmic + 36 tRNA(Thr), cytoplasmic + 36 tRNA(Asp), cytoplasmic + KLMA 50301 peptide + 23 s_1583 + 36 s_1591 in the cytoplasm. r_KLMA_50301_peptide_translation, no gene assigned.
- 4281 ATP + 8562 H2O + 4281 GTP + 150 Val-tRNA(Val) + 136 Ile-tRNA(Ile) + 200 Leu-tRNA(Leu) + 25 Trp-tRNA(Trp) + 47 Met-tRNA(Met) + 36 Cys-tRNA(Cys) + 46 His-tRNA(His) + 61 Tyr-tRNA(Tyr) + 152 Ala-tRNA(Ala) + 93 Asn-tRNA(Asn) + 65 Gln-tRNA(Gln) + 170 Gly-tRNA(Gly) + 152 Lys-tRNA(Lys) + 77 Phe-tRNA(Phe) + 92 Pro-tRNA(Pro) + 150 Ser-tRNA(Ser) + 107 Thr-tRNA(Thr) + 140 Asp-tRNA(Asp) + 103 s_0428 + 138 s_0748 -> 8562 H+ + 4281 ADP + 8562 phosphate + 4281 GDP + 150 tRNA(Val), cytoplasmic + 136 tRNA(Ile), cytoplasmic + 200 tRNA(Leu), cytoplasmic + 25 tRNA(Trp), cytoplasmic + 47 tRNA(Met), cytoplasmic + 36 tRNA(Cys), cytoplasmic + 46 tRNA(His), cytoplasmic + 61 tRNA(Tyr), cytoplasmic + 152 tRNA(Ala), cytoplasmic + 93 tRNA(Asn), cytoplasmic + 65 tRNA(Gln), cytoplasmic + 170 tRNA(Gly), cytoplasmic + 152 tRNA(Lys), cytoplasmic + 77 tRNA(Phe), cytoplasmic + 92 tRNA(Pro), cytoplasmic + 150 tRNA(Ser), cytoplasmic + 107 tRNA(Thr), cytoplasmic + 140 tRNA(Asp), cytoplasmic + KLMA 50304 peptide + 103 s_1583 + 138 s_1591 in the cytoplasm. r_KLMA_50304_peptide_translation, no gene assigned.
- 771 ATP + 1542 H2O + 771 GTP + 44 Val-tRNA(Val) + 16 Ile-tRNA(Ile) + 24 Leu-tRNA(Leu) + 3 Trp-tRNA(Trp) + 7 Met-tRNA(Met) + 13 Cys-tRNA(Cys) + 11 His-tRNA(His) + 6 Tyr-tRNA(Tyr) + 34 Ala-tRNA(Ala) + 9 Asn-tRNA(Asn) + 11 Gln-tRNA(Gln) + 44 Gly-tRNA(Gly) + 29 Lys-tRNA(Lys) + 16 Phe-tRNA(Phe) + 12 Pro-tRNA(Pro) + 21 Ser-tRNA(Ser) + 31 Thr-tRNA(Thr) + 24 Asp-tRNA(Asp) + 10 s_0428 + 20 s_0748 -> 1542 H+ + 771 ADP + 1542 phosphate + 771 GDP + 44 tRNA(Val), cytoplasmic + 16 tRNA(Ile), cytoplasmic + 24 tRNA(Leu), cytoplasmic + 3 tRNA(Trp), cytoplasmic + 7 tRNA(Met), cytoplasmic + 13 tRNA(Cys), cytoplasmic + 11 tRNA(His), cytoplasmic + 6 tRNA(Tyr), cytoplasmic + 34 tRNA(Ala), cytoplasmic + 9 tRNA(Asn), cytoplasmic + 11 tRNA(Gln), cytoplasmic + 44 tRNA(Gly), cytoplasmic + 29 tRNA(Lys), cytoplasmic + 16 tRNA(Phe), cytoplasmic + 12 tRNA(Pro), cytoplasmic + 21 tRNA(Ser), cytoplasmic + 31 tRNA(Thr), cytoplasmic + 24 tRNA(Asp), cytoplasmic + KLMA 50315 peptide + 10 s_1583 + 20 s_1591 in the cytoplasm. r_KLMA_50315_peptide_translation, no gene assigned.
- 427 ATP + 854 H2O + 427 GTP + 14 Val-tRNA(Val) + 12 Ile-tRNA(Ile) + 19 Leu-tRNA(Leu) + 3 Trp-tRNA(Trp) + 4 Met-tRNA(Met) + 5 Cys-tRNA(Cys) + 4 His-tRNA(His) + 8 Tyr-tRNA(Tyr) + 10 Ala-tRNA(Ala) + 7 Asn-tRNA(Asn) + 8 Gln-tRNA(Gln) + 13 Gly-tRNA(Gly) + 11 Lys-tRNA(Lys) + 3 Phe-tRNA(Phe) + 4 Pro-tRNA(Pro) + 11 Ser-tRNA(Ser) + 6 Thr-tRNA(Thr) + 27 Asp-tRNA(Asp) + 13 s_0428 + 31 s_0748 -> 854 H+ + 427 ADP + 854 phosphate + 427 GDP + 14 tRNA(Val), cytoplasmic + 12 tRNA(Ile), cytoplasmic + 19 tRNA(Leu), cytoplasmic + 3 tRNA(Trp), cytoplasmic + 4 tRNA(Met), cytoplasmic + 5 tRNA(Cys), cytoplasmic + 4 tRNA(His), cytoplasmic + 8 tRNA(Tyr), cytoplasmic + 10 tRNA(Ala), cytoplasmic + 7 tRNA(Asn), cytoplasmic + 8 tRNA(Gln), cytoplasmic + 13 tRNA(Gly), cytoplasmic + 11 tRNA(Lys), cytoplasmic + 3 tRNA(Phe), cytoplasmic + 4 tRNA(Pro), cytoplasmic + 11 tRNA(Ser), cytoplasmic + 6 tRNA(Thr), cytoplasmic + 27 tRNA(Asp), cytoplasmic + KLMA 50317 peptide + 13 s_1583 + 31 s_1591 in the cytoplasm. r_KLMA_50317_peptide_translation, no gene assigned.
- 1199 ATP + 2398 H2O + 1199 GTP + 49 Val-tRNA(Val) + 41 Ile-tRNA(Ile) + 64 Leu-tRNA(Leu) + 14 Trp-tRNA(Trp) + 14 Met-tRNA(Met) + 14 Cys-tRNA(Cys) + 12 His-tRNA(His) + 25 Tyr-tRNA(Tyr) + 40 Ala-tRNA(Ala) + 28 Asn-tRNA(Asn) + 15 Gln-tRNA(Gln) + 46 Gly-tRNA(Gly) + 31 Lys-tRNA(Lys) + 44 Phe-tRNA(Phe) + 20 Pro-tRNA(Pro) + 48 Ser-tRNA(Ser) + 30 Thr-tRNA(Thr) + 25 Asp-tRNA(Asp) + 14 s_0428 + 25 s_0748 -> 2398 H+ + 1199 ADP + 2398 phosphate + 1199 GDP + 49 tRNA(Val), cytoplasmic + 41 tRNA(Ile), cytoplasmic + 64 tRNA(Leu), cytoplasmic + 14 tRNA(Trp), cytoplasmic + 14 tRNA(Met), cytoplasmic + 14 tRNA(Cys), cytoplasmic + 12 tRNA(His), cytoplasmic + 25 tRNA(Tyr), cytoplasmic + 40 tRNA(Ala), cytoplasmic + 28 tRNA(Asn), cytoplasmic + 15 tRNA(Gln), cytoplasmic + 46 tRNA(Gly), cytoplasmic + 31 tRNA(Lys), cytoplasmic + 44 tRNA(Phe), cytoplasmic + 20 tRNA(Pro), cytoplasmic + 48 tRNA(Ser), cytoplasmic + 30 tRNA(Thr), cytoplasmic + 25 tRNA(Asp), cytoplasmic + KLMA 50327 peptide + 14 s_1583 + 25 s_1591 in the cytoplasm. r_KLMA_50327_peptide_translation, no gene assigned.
- 1159 ATP + 2318 H2O + 1159 GTP + 36 Val-tRNA(Val) + 40 Ile-tRNA(Ile) + 54 Leu-tRNA(Leu) + 7 Trp-tRNA(Trp) + 13 Met-tRNA(Met) + 4 Cys-tRNA(Cys) + 12 His-tRNA(His) + 26 Tyr-tRNA(Tyr) + 40 Ala-tRNA(Ala) + 26 Asn-tRNA(Asn) + 19 Gln-tRNA(Gln) + 41 Gly-tRNA(Gly) + 39 Lys-tRNA(Lys) + 22 Phe-tRNA(Phe) + 33 Pro-tRNA(Pro) + 41 Ser-tRNA(Ser) + 35 Thr-tRNA(Thr) + 36 Asp-tRNA(Asp) + 17 s_0428 + 38 s_0748 -> 2318 H+ + 1159 ADP + 2318 phosphate + 1159 GDP + 36 tRNA(Val), cytoplasmic + 40 tRNA(Ile), cytoplasmic + 54 tRNA(Leu), cytoplasmic + 7 tRNA(Trp), cytoplasmic + 13 tRNA(Met), cytoplasmic + 4 tRNA(Cys), cytoplasmic + 12 tRNA(His), cytoplasmic + 26 tRNA(Tyr), cytoplasmic + 40 tRNA(Ala), cytoplasmic + 26 tRNA(Asn), cytoplasmic + 19 tRNA(Gln), cytoplasmic + 41 tRNA(Gly), cytoplasmic + 39 tRNA(Lys), cytoplasmic + 22 tRNA(Phe), cytoplasmic + 33 tRNA(Pro), cytoplasmic + 41 tRNA(Ser), cytoplasmic + 35 tRNA(Thr), cytoplasmic + 36 tRNA(Asp), cytoplasmic + KLMA 50328 peptide + 17 s_1583 + 38 s_1591 in the cytoplasm. r_KLMA_50328_peptide_translation, no gene assigned.
- 1185 ATP + 2370 H2O + 1185 GTP + 46 Val-tRNA(Val) + 29 Ile-tRNA(Ile) + 55 Leu-tRNA(Leu) + 24 Trp-tRNA(Trp) + 14 Met-tRNA(Met) + 7 Cys-tRNA(Cys) + 8 His-tRNA(His) + 32 Tyr-tRNA(Tyr) + 39 Ala-tRNA(Ala) + 32 Asn-tRNA(Asn) + 16 Gln-tRNA(Gln) + 37 Gly-tRNA(Gly) + 40 Lys-tRNA(Lys) + 37 Phe-tRNA(Phe) + 15 Pro-tRNA(Pro) + 39 Ser-tRNA(Ser) + 33 Thr-tRNA(Thr) + 32 Asp-tRNA(Asp) + 26 s_0428 + 31 s_0748 -> 2370 H+ + 1185 ADP + 2370 phosphate + 1185 GDP + 46 tRNA(Val), cytoplasmic + 29 tRNA(Ile), cytoplasmic + 55 tRNA(Leu), cytoplasmic + 24 tRNA(Trp), cytoplasmic + 14 tRNA(Met), cytoplasmic + 7 tRNA(Cys), cytoplasmic + 8 tRNA(His), cytoplasmic + 32 tRNA(Tyr), cytoplasmic + 39 tRNA(Ala), cytoplasmic + 32 tRNA(Asn), cytoplasmic + 16 tRNA(Gln), cytoplasmic + 37 tRNA(Gly), cytoplasmic + 40 tRNA(Lys), cytoplasmic + 37 tRNA(Phe), cytoplasmic + 15 tRNA(Pro), cytoplasmic + 39 tRNA(Ser), cytoplasmic + 33 tRNA(Thr), cytoplasmic + 32 tRNA(Asp), cytoplasmic + KLMA 50332 peptide + 26 s_1583 + 31 s_1591 in the cytoplasm. r_KLMA_50332_peptide_translation, no gene assigned.
- 2063 ATP + 4126 H2O + 2063 GTP + 67 Val-tRNA(Val) + 61 Ile-tRNA(Ile) + 115 Leu-tRNA(Leu) + 6 Trp-tRNA(Trp) + 22 Met-tRNA(Met) + 16 Cys-tRNA(Cys) + 28 His-tRNA(His) + 36 Tyr-tRNA(Tyr) + 74 Ala-tRNA(Ala) + 45 Asn-tRNA(Asn) + 44 Gln-tRNA(Gln) + 75 Gly-tRNA(Gly) + 57 Lys-tRNA(Lys) + 34 Phe-tRNA(Phe) + 61 Pro-tRNA(Pro) + 78 Ser-tRNA(Ser) + 59 Thr-tRNA(Thr) + 56 Asp-tRNA(Asp) + 43 s_0428 + 54 s_0748 -> 4126 H+ + 2063 ADP + 4126 phosphate + 2063 GDP + 67 tRNA(Val), cytoplasmic + 61 tRNA(Ile), cytoplasmic + 115 tRNA(Leu), cytoplasmic + 6 tRNA(Trp), cytoplasmic + 22 tRNA(Met), cytoplasmic + 16 tRNA(Cys), cytoplasmic + 28 tRNA(His), cytoplasmic + 36 tRNA(Tyr), cytoplasmic + 74 tRNA(Ala), cytoplasmic + 45 tRNA(Asn), cytoplasmic + 44 tRNA(Gln), cytoplasmic + 75 tRNA(Gly), cytoplasmic + 57 tRNA(Lys), cytoplasmic + 34 tRNA(Phe), cytoplasmic + 61 tRNA(Pro), cytoplasmic + 78 tRNA(Ser), cytoplasmic + 59 tRNA(Thr), cytoplasmic + 56 tRNA(Asp), cytoplasmic + KLMA 50333 peptide + 43 s_1583 + 54 s_1591 in the cytoplasm. r_KLMA_50333_peptide_translation, no gene assigned.
- 755 ATP + 1510 H2O + 755 GTP + 27 Val-tRNA(Val) + 31 Ile-tRNA(Ile) + 35 Leu-tRNA(Leu) + Trp-tRNA(Trp) + 7 Met-tRNA(Met) + 8 Cys-tRNA(Cys) + 6 His-tRNA(His) + 16 Tyr-tRNA(Tyr) + 24 Ala-tRNA(Ala) + 18 Asn-tRNA(Asn) + 14 Gln-tRNA(Gln) + 32 Gly-tRNA(Gly) + 19 Lys-tRNA(Lys) + 10 Phe-tRNA(Phe) + 21 Pro-tRNA(Pro) + 30 Ser-tRNA(Ser) + 20 Thr-tRNA(Thr) + 16 Asp-tRNA(Asp) + 15 s_0428 + 27 s_0748 -> 1510 H+ + 755 ADP + 1510 phosphate + 755 GDP + 27 tRNA(Val), cytoplasmic + 31 tRNA(Ile), cytoplasmic + 35 tRNA(Leu), cytoplasmic + tRNA(Trp), cytoplasmic + 7 tRNA(Met), cytoplasmic + 8 tRNA(Cys), cytoplasmic + 6 tRNA(His), cytoplasmic + 16 tRNA(Tyr), cytoplasmic + 24 tRNA(Ala), cytoplasmic + 18 tRNA(Asn), cytoplasmic + 14 tRNA(Gln), cytoplasmic + 32 tRNA(Gly), cytoplasmic + 19 tRNA(Lys), cytoplasmic + 10 tRNA(Phe), cytoplasmic + 21 tRNA(Pro), cytoplasmic + 30 tRNA(Ser), cytoplasmic + 20 tRNA(Thr), cytoplasmic + 16 tRNA(Asp), cytoplasmic + KLMA 50345 peptide + 15 s_1583 + 27 s_1591 in the cytoplasm. r_KLMA_50345_peptide_translation, no gene assigned.
- 1429 ATP + 2858 H2O + 1429 GTP + 45 Val-tRNA(Val) + 47 Ile-tRNA(Ile) + 72 Leu-tRNA(Leu) + 10 Trp-tRNA(Trp) + 21 Met-tRNA(Met) + 18 Cys-tRNA(Cys) + 14 His-tRNA(His) + 25 Tyr-tRNA(Tyr) + 48 Ala-tRNA(Ala) + 27 Asn-tRNA(Asn) + 26 Gln-tRNA(Gln) + 47 Gly-tRNA(Gly) + 33 Lys-tRNA(Lys) + 33 Phe-tRNA(Phe) + 32 Pro-tRNA(Pro) + 42 Ser-tRNA(Ser) + 39 Thr-tRNA(Thr) + 43 Asp-tRNA(Asp) + 46 s_0428 + 46 s_0748 -> 2858 H+ + 1429 ADP + 2858 phosphate + 1429 GDP + 45 tRNA(Val), cytoplasmic + 47 tRNA(Ile), cytoplasmic + 72 tRNA(Leu), cytoplasmic + 10 tRNA(Trp), cytoplasmic + 21 tRNA(Met), cytoplasmic + 18 tRNA(Cys), cytoplasmic + 14 tRNA(His), cytoplasmic + 25 tRNA(Tyr), cytoplasmic + 48 tRNA(Ala), cytoplasmic + 27 tRNA(Asn), cytoplasmic + 26 tRNA(Gln), cytoplasmic + 47 tRNA(Gly), cytoplasmic + 33 tRNA(Lys), cytoplasmic + 33 tRNA(Phe), cytoplasmic + 32 tRNA(Pro), cytoplasmic + 42 tRNA(Ser), cytoplasmic + 39 tRNA(Thr), cytoplasmic + 43 tRNA(Asp), cytoplasmic + KLMA 50347 peptide + 46 s_1583 + 46 s_1591 in the cytoplasm. r_KLMA_50347_peptide_translation, no gene assigned.
- 1767 ATP + 3534 H2O + 1767 GTP + 58 Val-tRNA(Val) + 47 Ile-tRNA(Ile) + 96 Leu-tRNA(Leu) + 12 Trp-tRNA(Trp) + 21 Met-tRNA(Met) + 9 Cys-tRNA(Cys) + 15 His-tRNA(His) + 31 Tyr-tRNA(Tyr) + 54 Ala-tRNA(Ala) + 40 Asn-tRNA(Asn) + 33 Gln-tRNA(Gln) + 37 Gly-tRNA(Gly) + 67 Lys-tRNA(Lys) + 52 Phe-tRNA(Phe) + 30 Pro-tRNA(Pro) + 76 Ser-tRNA(Ser) + 55 Thr-tRNA(Thr) + 49 Asp-tRNA(Asp) + 25 s_0428 + 76 s_0748 -> 3534 H+ + 1767 ADP + 3534 phosphate + 1767 GDP + 58 tRNA(Val), cytoplasmic + 47 tRNA(Ile), cytoplasmic + 96 tRNA(Leu), cytoplasmic + 12 tRNA(Trp), cytoplasmic + 21 tRNA(Met), cytoplasmic + 9 tRNA(Cys), cytoplasmic + 15 tRNA(His), cytoplasmic + 31 tRNA(Tyr), cytoplasmic + 54 tRNA(Ala), cytoplasmic + 40 tRNA(Asn), cytoplasmic + 33 tRNA(Gln), cytoplasmic + 37 tRNA(Gly), cytoplasmic + 67 tRNA(Lys), cytoplasmic + 52 tRNA(Phe), cytoplasmic + 30 tRNA(Pro), cytoplasmic + 76 tRNA(Ser), cytoplasmic + 55 tRNA(Thr), cytoplasmic + 49 tRNA(Asp), cytoplasmic + KLMA 50349 peptide + 25 s_1583 + 76 s_1591 in the cytoplasm. r_KLMA_50349_peptide_translation, no gene assigned.
- 1135 ATP + 2270 H2O + 1135 GTP + 51 Val-tRNA(Val) + 41 Ile-tRNA(Ile) + 41 Leu-tRNA(Leu) + 13 Trp-tRNA(Trp) + 21 Met-tRNA(Met) + 14 Cys-tRNA(Cys) + 4 His-tRNA(His) + 24 Tyr-tRNA(Tyr) + 41 Ala-tRNA(Ala) + 16 Asn-tRNA(Asn) + 16 Gln-tRNA(Gln) + 53 Gly-tRNA(Gly) + 27 Lys-tRNA(Lys) + 42 Phe-tRNA(Phe) + 19 Pro-tRNA(Pro) + 46 Ser-tRNA(Ser) + 37 Thr-tRNA(Thr) + 19 Asp-tRNA(Asp) + 18 s_0428 + 24 s_0748 -> 2270 H+ + 1135 ADP + 2270 phosphate + 1135 GDP + 51 tRNA(Val), cytoplasmic + 41 tRNA(Ile), cytoplasmic + 41 tRNA(Leu), cytoplasmic + 13 tRNA(Trp), cytoplasmic + 21 tRNA(Met), cytoplasmic + 14 tRNA(Cys), cytoplasmic + 4 tRNA(His), cytoplasmic + 24 tRNA(Tyr), cytoplasmic + 41 tRNA(Ala), cytoplasmic + 16 tRNA(Asn), cytoplasmic + 16 tRNA(Gln), cytoplasmic + 53 tRNA(Gly), cytoplasmic + 27 tRNA(Lys), cytoplasmic + 42 tRNA(Phe), cytoplasmic + 19 tRNA(Pro), cytoplasmic + 46 tRNA(Ser), cytoplasmic + 37 tRNA(Thr), cytoplasmic + 19 tRNA(Asp), cytoplasmic + KLMA 50360 peptide + 18 s_1583 + 24 s_1591 in the cytoplasm. r_KLMA_50360_peptide_translation, no gene assigned.
- 1143 ATP + 2286 H2O + 1143 GTP + 49 Val-tRNA(Val) + 45 Ile-tRNA(Ile) + 39 Leu-tRNA(Leu) + 13 Trp-tRNA(Trp) + 22 Met-tRNA(Met) + 14 Cys-tRNA(Cys) + 7 His-tRNA(His) + 24 Tyr-tRNA(Tyr) + 45 Ala-tRNA(Ala) + 18 Asn-tRNA(Asn) + 16 Gln-tRNA(Gln) + 51 Gly-tRNA(Gly) + 26 Lys-tRNA(Lys) + 42 Phe-tRNA(Phe) + 19 Pro-tRNA(Pro) + 43 Ser-tRNA(Ser) + 36 Thr-tRNA(Thr) + 21 Asp-tRNA(Asp) + 20 s_0428 + 21 s_0748 -> 2286 H+ + 1143 ADP + 2286 phosphate + 1143 GDP + 49 tRNA(Val), cytoplasmic + 45 tRNA(Ile), cytoplasmic + 39 tRNA(Leu), cytoplasmic + 13 tRNA(Trp), cytoplasmic + 22 tRNA(Met), cytoplasmic + 14 tRNA(Cys), cytoplasmic + 7 tRNA(His), cytoplasmic + 24 tRNA(Tyr), cytoplasmic + 45 tRNA(Ala), cytoplasmic + 18 tRNA(Asn), cytoplasmic + 16 tRNA(Gln), cytoplasmic + 51 tRNA(Gly), cytoplasmic + 26 tRNA(Lys), cytoplasmic + 42 tRNA(Phe), cytoplasmic + 19 tRNA(Pro), cytoplasmic + 43 tRNA(Ser), cytoplasmic + 36 tRNA(Thr), cytoplasmic + 21 tRNA(Asp), cytoplasmic + KLMA 50361 peptide + 20 s_1583 + 21 s_1591 in the cytoplasm. r_KLMA_50361_peptide_translation, no gene assigned.
- 867 ATP + 1734 H2O + 867 GTP + 44 Val-tRNA(Val) + 32 Ile-tRNA(Ile) + 36 Leu-tRNA(Leu) + 12 Trp-tRNA(Trp) + 17 Met-tRNA(Met) + 11 Cys-tRNA(Cys) + 4 His-tRNA(His) + 22 Tyr-tRNA(Tyr) + 28 Ala-tRNA(Ala) + 9 Asn-tRNA(Asn) + 11 Gln-tRNA(Gln) + 39 Gly-tRNA(Gly) + 20 Lys-tRNA(Lys) + 30 Phe-tRNA(Phe) + 15 Pro-tRNA(Pro) + 31 Ser-tRNA(Ser) + 26 Thr-tRNA(Thr) + 13 Asp-tRNA(Asp) + 17 s_0428 + 16 s_0748 -> 1734 H+ + 867 ADP + 1734 phosphate + 867 GDP + 44 tRNA(Val), cytoplasmic + 32 tRNA(Ile), cytoplasmic + 36 tRNA(Leu), cytoplasmic + 12 tRNA(Trp), cytoplasmic + 17 tRNA(Met), cytoplasmic + 11 tRNA(Cys), cytoplasmic + 4 tRNA(His), cytoplasmic + 22 tRNA(Tyr), cytoplasmic + 28 tRNA(Ala), cytoplasmic + 9 tRNA(Asn), cytoplasmic + 11 tRNA(Gln), cytoplasmic + 39 tRNA(Gly), cytoplasmic + 20 tRNA(Lys), cytoplasmic + 30 tRNA(Phe), cytoplasmic + 15 tRNA(Pro), cytoplasmic + 31 tRNA(Ser), cytoplasmic + 26 tRNA(Thr), cytoplasmic + 13 tRNA(Asp), cytoplasmic + KLMA 50362 peptide + 17 s_1583 + 16 s_1591 in the cytoplasm. r_KLMA_50362_peptide_translation, no gene assigned.
- 1143 ATP + 2286 H2O + 1143 GTP + 44 Val-tRNA(Val) + 46 Ile-tRNA(Ile) + 39 Leu-tRNA(Leu) + 12 Trp-tRNA(Trp) + 21 Met-tRNA(Met) + 16 Cys-tRNA(Cys) + 7 His-tRNA(His) + 31 Tyr-tRNA(Tyr) + 40 Ala-tRNA(Ala) + 23 Asn-tRNA(Asn) + 15 Gln-tRNA(Gln) + 49 Gly-tRNA(Gly) + 24 Lys-tRNA(Lys) + 38 Phe-tRNA(Phe) + 18 Pro-tRNA(Pro) + 43 Ser-tRNA(Ser) + 35 Thr-tRNA(Thr) + 22 Asp-tRNA(Asp) + 24 s_0428 + 24 s_0748 -> 2286 H+ + 1143 ADP + 2286 phosphate + 1143 GDP + 44 tRNA(Val), cytoplasmic + 46 tRNA(Ile), cytoplasmic + 39 tRNA(Leu), cytoplasmic + 12 tRNA(Trp), cytoplasmic + 21 tRNA(Met), cytoplasmic + 16 tRNA(Cys), cytoplasmic + 7 tRNA(His), cytoplasmic + 31 tRNA(Tyr), cytoplasmic + 40 tRNA(Ala), cytoplasmic + 23 tRNA(Asn), cytoplasmic + 15 tRNA(Gln), cytoplasmic + 49 tRNA(Gly), cytoplasmic + 24 tRNA(Lys), cytoplasmic + 38 tRNA(Phe), cytoplasmic + 18 tRNA(Pro), cytoplasmic + 43 tRNA(Ser), cytoplasmic + 35 tRNA(Thr), cytoplasmic + 22 tRNA(Asp), cytoplasmic + KLMA 50363 peptide + 24 s_1583 + 24 s_1591 in the cytoplasm. r_KLMA_50363_peptide_translation, no gene assigned.
- 1127 ATP + 2254 H2O + 1127 GTP + 48 Val-tRNA(Val) + 46 Ile-tRNA(Ile) + 47 Leu-tRNA(Leu) + 12 Trp-tRNA(Trp) + 20 Met-tRNA(Met) + 14 Cys-tRNA(Cys) + 9 His-tRNA(His) + 27 Tyr-tRNA(Tyr) + 32 Ala-tRNA(Ala) + 19 Asn-tRNA(Asn) + 12 Gln-tRNA(Gln) + 52 Gly-tRNA(Gly) + 27 Lys-tRNA(Lys) + 37 Phe-tRNA(Phe) + 17 Pro-tRNA(Pro) + 42 Ser-tRNA(Ser) + 34 Thr-tRNA(Thr) + 20 Asp-tRNA(Asp) + 24 s_0428 + 24 s_0748 -> 2254 H+ + 1127 ADP + 2254 phosphate + 1127 GDP + 48 tRNA(Val), cytoplasmic + 46 tRNA(Ile), cytoplasmic + 47 tRNA(Leu), cytoplasmic + 12 tRNA(Trp), cytoplasmic + 20 tRNA(Met), cytoplasmic + 14 tRNA(Cys), cytoplasmic + 9 tRNA(His), cytoplasmic + 27 tRNA(Tyr), cytoplasmic + 32 tRNA(Ala), cytoplasmic + 19 tRNA(Asn), cytoplasmic + 12 tRNA(Gln), cytoplasmic + 52 tRNA(Gly), cytoplasmic + 27 tRNA(Lys), cytoplasmic + 37 tRNA(Phe), cytoplasmic + 17 tRNA(Pro), cytoplasmic + 42 tRNA(Ser), cytoplasmic + 34 tRNA(Thr), cytoplasmic + 20 tRNA(Asp), cytoplasmic + KLMA 50364 peptide + 24 s_1583 + 24 s_1591 in the cytoplasm. r_KLMA_50364_peptide_translation, no gene assigned.
- 3685 ATP + 7370 H2O + 3685 GTP + 81 Val-tRNA(Val) + 68 Ile-tRNA(Ile) + 149 Leu-tRNA(Leu) + 14 Trp-tRNA(Trp) + 36 Met-tRNA(Met) + 6 Cys-tRNA(Cys) + 26 His-tRNA(His) + 40 Tyr-tRNA(Tyr) + 130 Ala-tRNA(Ala) + 112 Asn-tRNA(Asn) + 176 Gln-tRNA(Gln) + 90 Gly-tRNA(Gly) + 109 Lys-tRNA(Lys) + 77 Phe-tRNA(Phe) + 190 Pro-tRNA(Pro) + 184 Ser-tRNA(Ser) + 105 Thr-tRNA(Thr) + 85 Asp-tRNA(Asp) + 57 s_0428 + 107 s_0748 -> 7370 H+ + 3685 ADP + 7370 phosphate + 3685 GDP + 81 tRNA(Val), cytoplasmic + 68 tRNA(Ile), cytoplasmic + 149 tRNA(Leu), cytoplasmic + 14 tRNA(Trp), cytoplasmic + 36 tRNA(Met), cytoplasmic + 6 tRNA(Cys), cytoplasmic + 26 tRNA(His), cytoplasmic + 40 tRNA(Tyr), cytoplasmic + 130 tRNA(Ala), cytoplasmic + 112 tRNA(Asn), cytoplasmic + 176 tRNA(Gln), cytoplasmic + 90 tRNA(Gly), cytoplasmic + 109 tRNA(Lys), cytoplasmic + 77 tRNA(Phe), cytoplasmic + 190 tRNA(Pro), cytoplasmic + 184 tRNA(Ser), cytoplasmic + 105 tRNA(Thr), cytoplasmic + 85 tRNA(Asp), cytoplasmic + KLMA 50368 peptide + 57 s_1583 + 107 s_1591 in the cytoplasm. r_KLMA_50368_peptide_translation, no gene assigned.
- 1319 ATP + 2638 H2O + 1319 GTP + 26 Val-tRNA(Val) + 43 Ile-tRNA(Ile) + 58 Leu-tRNA(Leu) + 11 Trp-tRNA(Trp) + 23 Met-tRNA(Met) + 9 Cys-tRNA(Cys) + 20 His-tRNA(His) + 21 Tyr-tRNA(Tyr) + 22 Ala-tRNA(Ala) + 44 Asn-tRNA(Asn) + 21 Gln-tRNA(Gln) + 44 Gly-tRNA(Gly) + 49 Lys-tRNA(Lys) + 37 Phe-tRNA(Phe) + 29 Pro-tRNA(Pro) + 59 Ser-tRNA(Ser) + 29 Thr-tRNA(Thr) + 46 Asp-tRNA(Asp) + 25 s_0428 + 43 s_0748 -> 2638 H+ + 1319 ADP + 2638 phosphate + 1319 GDP + 26 tRNA(Val), cytoplasmic + 43 tRNA(Ile), cytoplasmic + 58 tRNA(Leu), cytoplasmic + 11 tRNA(Trp), cytoplasmic + 23 tRNA(Met), cytoplasmic + 9 tRNA(Cys), cytoplasmic + 20 tRNA(His), cytoplasmic + 21 tRNA(Tyr), cytoplasmic + 22 tRNA(Ala), cytoplasmic + 44 tRNA(Asn), cytoplasmic + 21 tRNA(Gln), cytoplasmic + 44 tRNA(Gly), cytoplasmic + 49 tRNA(Lys), cytoplasmic + 37 tRNA(Phe), cytoplasmic + 29 tRNA(Pro), cytoplasmic + 59 tRNA(Ser), cytoplasmic + 29 tRNA(Thr), cytoplasmic + 46 tRNA(Asp), cytoplasmic + KLMA 50381 peptide + 25 s_1583 + 43 s_1591 in the cytoplasm. r_KLMA_50381_peptide_translation, no gene assigned.
- 867 ATP + 1734 H2O + 867 GTP + 27 Val-tRNA(Val) + 27 Ile-tRNA(Ile) + 35 Leu-tRNA(Leu) + 2 Trp-tRNA(Trp) + 9 Met-tRNA(Met) + 4 Cys-tRNA(Cys) + 13 His-tRNA(His) + 11 Tyr-tRNA(Tyr) + 35 Ala-tRNA(Ala) + 20 Asn-tRNA(Asn) + 10 Gln-tRNA(Gln) + 29 Gly-tRNA(Gly) + 34 Lys-tRNA(Lys) + 29 Phe-tRNA(Phe) + 26 Pro-tRNA(Pro) + 26 Ser-tRNA(Ser) + 17 Thr-tRNA(Thr) + 31 Asp-tRNA(Asp) + 12 s_0428 + 36 s_0748 -> 1734 H+ + 867 ADP + 1734 phosphate + 867 GDP + 27 tRNA(Val), cytoplasmic + 27 tRNA(Ile), cytoplasmic + 35 tRNA(Leu), cytoplasmic + 2 tRNA(Trp), cytoplasmic + 9 tRNA(Met), cytoplasmic + 4 tRNA(Cys), cytoplasmic + 13 tRNA(His), cytoplasmic + 11 tRNA(Tyr), cytoplasmic + 35 tRNA(Ala), cytoplasmic + 20 tRNA(Asn), cytoplasmic + 10 tRNA(Gln), cytoplasmic + 29 tRNA(Gly), cytoplasmic + 34 tRNA(Lys), cytoplasmic + 29 tRNA(Phe), cytoplasmic + 26 tRNA(Pro), cytoplasmic + 26 tRNA(Ser), cytoplasmic + 17 tRNA(Thr), cytoplasmic + 31 tRNA(Asp), cytoplasmic + KLMA 50384 peptide + 12 s_1583 + 36 s_1591 in the cytoplasm. r_KLMA_50384_peptide_translation, no gene assigned.
- 1859 ATP + 3718 H2O + 1859 GTP + 65 Val-tRNA(Val) + 61 Ile-tRNA(Ile) + 84 Leu-tRNA(Leu) + 13 Trp-tRNA(Trp) + 16 Met-tRNA(Met) + 8 Cys-tRNA(Cys) + 25 His-tRNA(His) + 38 Tyr-tRNA(Tyr) + 40 Ala-tRNA(Ala) + 53 Asn-tRNA(Asn) + 28 Gln-tRNA(Gln) + 50 Gly-tRNA(Gly) + 74 Lys-tRNA(Lys) + 51 Phe-tRNA(Phe) + 30 Pro-tRNA(Pro) + 78 Ser-tRNA(Ser) + 44 Thr-tRNA(Thr) + 56 Asp-tRNA(Asp) + 44 s_0428 + 71 s_0748 -> 3718 H+ + 1859 ADP + 3718 phosphate + 1859 GDP + 65 tRNA(Val), cytoplasmic + 61 tRNA(Ile), cytoplasmic + 84 tRNA(Leu), cytoplasmic + 13 tRNA(Trp), cytoplasmic + 16 tRNA(Met), cytoplasmic + 8 tRNA(Cys), cytoplasmic + 25 tRNA(His), cytoplasmic + 38 tRNA(Tyr), cytoplasmic + 40 tRNA(Ala), cytoplasmic + 53 tRNA(Asn), cytoplasmic + 28 tRNA(Gln), cytoplasmic + 50 tRNA(Gly), cytoplasmic + 74 tRNA(Lys), cytoplasmic + 51 tRNA(Phe), cytoplasmic + 30 tRNA(Pro), cytoplasmic + 78 tRNA(Ser), cytoplasmic + 44 tRNA(Thr), cytoplasmic + 56 tRNA(Asp), cytoplasmic + KLMA 50389 peptide + 44 s_1583 + 71 s_1591 in the cytoplasm. r_KLMA_50389_peptide_translation, no gene assigned.
- 871 ATP + 1742 H2O + 871 GTP + 39 Val-tRNA(Val) + 27 Ile-tRNA(Ile) + 40 Leu-tRNA(Leu) + 7 Trp-tRNA(Trp) + 4 Met-tRNA(Met) + 8 His-tRNA(His) + 20 Tyr-tRNA(Tyr) + 25 Ala-tRNA(Ala) + 23 Asn-tRNA(Asn) + 12 Gln-tRNA(Gln) + 22 Gly-tRNA(Gly) + 23 Lys-tRNA(Lys) + 28 Phe-tRNA(Phe) + 14 Pro-tRNA(Pro) + 40 Ser-tRNA(Ser) + 30 Thr-tRNA(Thr) + 27 Asp-tRNA(Asp) + 16 s_0428 + 30 s_0748 -> 1742 H+ + 871 ADP + 1742 phosphate + 871 GDP + 39 tRNA(Val), cytoplasmic + 27 tRNA(Ile), cytoplasmic + 40 tRNA(Leu), cytoplasmic + 7 tRNA(Trp), cytoplasmic + 4 tRNA(Met), cytoplasmic + 8 tRNA(His), cytoplasmic + 20 tRNA(Tyr), cytoplasmic + 25 tRNA(Ala), cytoplasmic + 23 tRNA(Asn), cytoplasmic + 12 tRNA(Gln), cytoplasmic + 22 tRNA(Gly), cytoplasmic + 23 tRNA(Lys), cytoplasmic + 28 tRNA(Phe), cytoplasmic + 14 tRNA(Pro), cytoplasmic + 40 tRNA(Ser), cytoplasmic + 30 tRNA(Thr), cytoplasmic + 27 tRNA(Asp), cytoplasmic + KLMA 50390 peptide + 16 s_1583 + 30 s_1591 in the cytoplasm. r_KLMA_50390_peptide_translation, no gene assigned.
- 741 ATP + 1482 H2O + 741 GTP + 27 Val-tRNA(Val) + 22 Ile-tRNA(Ile) + 39 Leu-tRNA(Leu) + 4 Trp-tRNA(Trp) + 10 Met-tRNA(Met) + 4 Cys-tRNA(Cys) + 10 His-tRNA(His) + 19 Tyr-tRNA(Tyr) + 22 Ala-tRNA(Ala) + 13 Asn-tRNA(Asn) + 11 Gln-tRNA(Gln) + 33 Gly-tRNA(Gly) + 22 Lys-tRNA(Lys) + 15 Phe-tRNA(Phe) + 18 Pro-tRNA(Pro) + 34 Ser-tRNA(Ser) + 24 Thr-tRNA(Thr) + 13 Asp-tRNA(Asp) + 14 s_0428 + 16 s_0748 -> 1482 H+ + 741 ADP + 1482 phosphate + 741 GDP + 27 tRNA(Val), cytoplasmic + 22 tRNA(Ile), cytoplasmic + 39 tRNA(Leu), cytoplasmic + 4 tRNA(Trp), cytoplasmic + 10 tRNA(Met), cytoplasmic + 4 tRNA(Cys), cytoplasmic + 10 tRNA(His), cytoplasmic + 19 tRNA(Tyr), cytoplasmic + 22 tRNA(Ala), cytoplasmic + 13 tRNA(Asn), cytoplasmic + 11 tRNA(Gln), cytoplasmic + 33 tRNA(Gly), cytoplasmic + 22 tRNA(Lys), cytoplasmic + 15 tRNA(Phe), cytoplasmic + 18 tRNA(Pro), cytoplasmic + 34 tRNA(Ser), cytoplasmic + 24 tRNA(Thr), cytoplasmic + 13 tRNA(Asp), cytoplasmic + KLMA 50396 peptide + 14 s_1583 + 16 s_1591 in the cytoplasm. r_KLMA_50396_peptide_translation, no gene assigned.
- 1161 ATP + 2322 H2O + 1161 GTP + 47 Val-tRNA(Val) + 30 Ile-tRNA(Ile) + 44 Leu-tRNA(Leu) + 8 Trp-tRNA(Trp) + 10 Met-tRNA(Met) + 13 Cys-tRNA(Cys) + 10 His-tRNA(His) + 16 Tyr-tRNA(Tyr) + 39 Ala-tRNA(Ala) + 22 Asn-tRNA(Asn) + 19 Gln-tRNA(Gln) + 31 Gly-tRNA(Gly) + 43 Lys-tRNA(Lys) + 28 Phe-tRNA(Phe) + 31 Pro-tRNA(Pro) + 52 Ser-tRNA(Ser) + 30 Thr-tRNA(Thr) + 36 Asp-tRNA(Asp) + 23 s_0428 + 48 s_0748 -> 2322 H+ + 1161 ADP + 2322 phosphate + 1161 GDP + 47 tRNA(Val), cytoplasmic + 30 tRNA(Ile), cytoplasmic + 44 tRNA(Leu), cytoplasmic + 8 tRNA(Trp), cytoplasmic + 10 tRNA(Met), cytoplasmic + 13 tRNA(Cys), cytoplasmic + 10 tRNA(His), cytoplasmic + 16 tRNA(Tyr), cytoplasmic + 39 tRNA(Ala), cytoplasmic + 22 tRNA(Asn), cytoplasmic + 19 tRNA(Gln), cytoplasmic + 31 tRNA(Gly), cytoplasmic + 43 tRNA(Lys), cytoplasmic + 28 tRNA(Phe), cytoplasmic + 31 tRNA(Pro), cytoplasmic + 52 tRNA(Ser), cytoplasmic + 30 tRNA(Thr), cytoplasmic + 36 tRNA(Asp), cytoplasmic + KLMA 50402 peptide + 23 s_1583 + 48 s_1591 in the cytoplasm. r_KLMA_50402_peptide_translation, no gene assigned.
- 481 ATP + 962 H2O + 481 GTP + 13 Val-tRNA(Val) + 13 Ile-tRNA(Ile) + 28 Leu-tRNA(Leu) + 2 Trp-tRNA(Trp) + 4 Met-tRNA(Met) + 3 Cys-tRNA(Cys) + 7 His-tRNA(His) + 12 Tyr-tRNA(Tyr) + 15 Ala-tRNA(Ala) + 12 Asn-tRNA(Asn) + 7 Gln-tRNA(Gln) + 8 Gly-tRNA(Gly) + 20 Lys-tRNA(Lys) + 13 Phe-tRNA(Phe) + 15 Pro-tRNA(Pro) + 15 Ser-tRNA(Ser) + 7 Thr-tRNA(Thr) + 19 Asp-tRNA(Asp) + 11 s_0428 + 16 s_0748 -> 962 H+ + 481 ADP + 962 phosphate + 481 GDP + 13 tRNA(Val), cytoplasmic + 13 tRNA(Ile), cytoplasmic + 28 tRNA(Leu), cytoplasmic + 2 tRNA(Trp), cytoplasmic + 4 tRNA(Met), cytoplasmic + 3 tRNA(Cys), cytoplasmic + 7 tRNA(His), cytoplasmic + 12 tRNA(Tyr), cytoplasmic + 15 tRNA(Ala), cytoplasmic + 12 tRNA(Asn), cytoplasmic + 7 tRNA(Gln), cytoplasmic + 8 tRNA(Gly), cytoplasmic + 20 tRNA(Lys), cytoplasmic + 13 tRNA(Phe), cytoplasmic + 15 tRNA(Pro), cytoplasmic + 15 tRNA(Ser), cytoplasmic + 7 tRNA(Thr), cytoplasmic + 19 tRNA(Asp), cytoplasmic + KLMA 50412 peptide + 11 s_1583 + 16 s_1591 in the cytoplasm. r_KLMA_50412_peptide_translation, no gene assigned.
- 1101 ATP + 2202 H2O + 1101 GTP + 29 Val-tRNA(Val) + 27 Ile-tRNA(Ile) + 34 Leu-tRNA(Leu) + 6 Trp-tRNA(Trp) + 11 Met-tRNA(Met) + 8 Cys-tRNA(Cys) + 21 His-tRNA(His) + 30 Tyr-tRNA(Tyr) + 34 Ala-tRNA(Ala) + 30 Asn-tRNA(Asn) + 25 Gln-tRNA(Gln) + 39 Gly-tRNA(Gly) + 33 Lys-tRNA(Lys) + 31 Phe-tRNA(Phe) + 38 Pro-tRNA(Pro) + 31 Ser-tRNA(Ser) + 33 Thr-tRNA(Thr) + 27 Asp-tRNA(Asp) + 23 s_0428 + 40 s_0748 -> 2202 H+ + 1101 ADP + 2202 phosphate + 1101 GDP + 29 tRNA(Val), cytoplasmic + 27 tRNA(Ile), cytoplasmic + 34 tRNA(Leu), cytoplasmic + 6 tRNA(Trp), cytoplasmic + 11 tRNA(Met), cytoplasmic + 8 tRNA(Cys), cytoplasmic + 21 tRNA(His), cytoplasmic + 30 tRNA(Tyr), cytoplasmic + 34 tRNA(Ala), cytoplasmic + 30 tRNA(Asn), cytoplasmic + 25 tRNA(Gln), cytoplasmic + 39 tRNA(Gly), cytoplasmic + 33 tRNA(Lys), cytoplasmic + 31 tRNA(Phe), cytoplasmic + 38 tRNA(Pro), cytoplasmic + 31 tRNA(Ser), cytoplasmic + 33 tRNA(Thr), cytoplasmic + 27 tRNA(Asp), cytoplasmic + KLMA 50419 peptide + 23 s_1583 + 40 s_1591 in the cytoplasm. r_KLMA_50419_peptide_translation, no gene assigned.
- 2205 ATP + 4410 H2O + 2205 GTP + 74 Val-tRNA(Val) + 65 Ile-tRNA(Ile) + 93 Leu-tRNA(Leu) + 23 Trp-tRNA(Trp) + 16 Met-tRNA(Met) + 13 Cys-tRNA(Cys) + 22 His-tRNA(His) + 34 Tyr-tRNA(Tyr) + 87 Ala-tRNA(Ala) + 48 Asn-tRNA(Asn) + 41 Gln-tRNA(Gln) + 60 Gly-tRNA(Gly) + 110 Lys-tRNA(Lys) + 46 Phe-tRNA(Phe) + 48 Pro-tRNA(Pro) + 66 Ser-tRNA(Ser) + 56 Thr-tRNA(Thr) + 63 Asp-tRNA(Asp) + 38 s_0428 + 99 s_0748 -> 4410 H+ + 2205 ADP + 4410 phosphate + 2205 GDP + 74 tRNA(Val), cytoplasmic + 65 tRNA(Ile), cytoplasmic + 93 tRNA(Leu), cytoplasmic + 23 tRNA(Trp), cytoplasmic + 16 tRNA(Met), cytoplasmic + 13 tRNA(Cys), cytoplasmic + 22 tRNA(His), cytoplasmic + 34 tRNA(Tyr), cytoplasmic + 87 tRNA(Ala), cytoplasmic + 48 tRNA(Asn), cytoplasmic + 41 tRNA(Gln), cytoplasmic + 60 tRNA(Gly), cytoplasmic + 110 tRNA(Lys), cytoplasmic + 46 tRNA(Phe), cytoplasmic + 48 tRNA(Pro), cytoplasmic + 66 tRNA(Ser), cytoplasmic + 56 tRNA(Thr), cytoplasmic + 63 tRNA(Asp), cytoplasmic + KLMA 50431 peptide + 38 s_1583 + 99 s_1591 in the cytoplasm. r_KLMA_50431_peptide_translation, no gene assigned.
- 633 ATP + 1266 H2O + 633 GTP + 31 Val-tRNA(Val) + 18 Ile-tRNA(Ile) + 30 Leu-tRNA(Leu) + 4 Trp-tRNA(Trp) + 12 Met-tRNA(Met) + 3 Cys-tRNA(Cys) + 4 His-tRNA(His) + 13 Tyr-tRNA(Tyr) + 20 Ala-tRNA(Ala) + 10 Asn-tRNA(Asn) + 12 Gln-tRNA(Gln) + 22 Gly-tRNA(Gly) + 16 Lys-tRNA(Lys) + 8 Phe-tRNA(Phe) + 11 Pro-tRNA(Pro) + 30 Ser-tRNA(Ser) + 30 Thr-tRNA(Thr) + 8 Asp-tRNA(Asp) + 19 s_0428 + 15 s_0748 -> 1266 H+ + 633 ADP + 1266 phosphate + 633 GDP + 31 tRNA(Val), cytoplasmic + 18 tRNA(Ile), cytoplasmic + 30 tRNA(Leu), cytoplasmic + 4 tRNA(Trp), cytoplasmic + 12 tRNA(Met), cytoplasmic + 3 tRNA(Cys), cytoplasmic + 4 tRNA(His), cytoplasmic + 13 tRNA(Tyr), cytoplasmic + 20 tRNA(Ala), cytoplasmic + 10 tRNA(Asn), cytoplasmic + 12 tRNA(Gln), cytoplasmic + 22 tRNA(Gly), cytoplasmic + 16 tRNA(Lys), cytoplasmic + 8 tRNA(Phe), cytoplasmic + 11 tRNA(Pro), cytoplasmic + 30 tRNA(Ser), cytoplasmic + 30 tRNA(Thr), cytoplasmic + 8 tRNA(Asp), cytoplasmic + KLMA 50433 peptide + 19 s_1583 + 15 s_1591 in the cytoplasm. r_KLMA_50433_peptide_translation, no gene assigned.
- 473 ATP + 946 H2O + 473 GTP + 18 Val-tRNA(Val) + 14 Ile-tRNA(Ile) + 29 Leu-tRNA(Leu) + 5 Trp-tRNA(Trp) + 12 Met-tRNA(Met) + 5 Cys-tRNA(Cys) + 6 His-tRNA(His) + 13 Tyr-tRNA(Tyr) + 24 Ala-tRNA(Ala) + 8 Asn-tRNA(Asn) + 10 Gln-tRNA(Gln) + 12 Gly-tRNA(Gly) + 14 Lys-tRNA(Lys) + 9 Phe-tRNA(Phe) + 7 Pro-tRNA(Pro) + 16 Ser-tRNA(Ser) + 12 Thr-tRNA(Thr) + 7 Asp-tRNA(Asp) + 8 s_0428 + 7 s_0748 -> 946 H+ + 473 ADP + 946 phosphate + 473 GDP + 18 tRNA(Val), cytoplasmic + 14 tRNA(Ile), cytoplasmic + 29 tRNA(Leu), cytoplasmic + 5 tRNA(Trp), cytoplasmic + 12 tRNA(Met), cytoplasmic + 5 tRNA(Cys), cytoplasmic + 6 tRNA(His), cytoplasmic + 13 tRNA(Tyr), cytoplasmic + 24 tRNA(Ala), cytoplasmic + 8 tRNA(Asn), cytoplasmic + 10 tRNA(Gln), cytoplasmic + 12 tRNA(Gly), cytoplasmic + 14 tRNA(Lys), cytoplasmic + 9 tRNA(Phe), cytoplasmic + 7 tRNA(Pro), cytoplasmic + 16 tRNA(Ser), cytoplasmic + 12 tRNA(Thr), cytoplasmic + 7 tRNA(Asp), cytoplasmic + KLMA 50434 peptide + 8 s_1583 + 7 s_1591 in the cytoplasm. r_KLMA_50434_peptide_translation, no gene assigned.